One subsystem of AGORA2 Staphylococcus aureus M0478, a genome-scale metabolic model of Staphylococcus aureus M0478, version 2.01: 14 reactions and 13 genes.

1. 3,4-Dihydroxy-2-butanone-4-phosphate synthase, EC 4.1.99.12
   D-ribulose 5-phosphate(2-) → 3,4-dihydroxy-2-butanone 4-phosphate + Formate + H+  (cytosol)
   Genes: 1157033.3.1699_6.peg

2. riboflavin synthase, EC 2.5.1.9
   4-(1-D-Ribitylamino)-5-aminouracil + 3,4-dihydroxy-2-butanone 4-phosphate → 6,7-Dimethyl-8-(1-D-ribityl)lumazine + 2 H2O + phosphate  (cytosol)
   Genes: 1157033.3.1698_8.peg

3. riboflavin synthase, EC 2.5.1.9
   2 6,7-Dimethyl-8-(1-D-ribityl)lumazine → 4-(1-D-Ribitylamino)-5-aminouracil + Riboflavin  (cytosol)
   Genes: 1157033.3.1700_10.peg

4. Riboflavin Kinase, EC 2.7.1.26
   ATP + Riboflavin → ADP + FMN + H+  (cytosol)
   Genes: 1157033.3.1147_17_19.peg

5. FMN Adenylyltransferase, EC 2.7.7.2
   ATP + FMN + H+ → FAD + Diphosphate  (cytosol)
   Genes: 1157033.3.1147_17_19.peg

6. FMN reductase, EC 1.5.1.29
   FMN + H+ + NADH → Reduced FMN + NAD+  (cytosol)
   Genes: U19_RS05165

7. diaminohydroxyphosphoribosylaminopryrimidine deaminase (25drapp), EC 3.5.4.26
   2,5-Diamino-6-(ribosylamino)-4-(3H)-pyrimidinone 5-phosphate + H2O + H+ → 5-Amino-6-(5-phosphoribosylamino)uracil + Ammonium  (cytosol)
   Genes: 1157033.3.1701_2_5.peg

8. 5-amino-6-(5-phosphoribosylamino)uracil reductase, EC 1.1.1.193
   5-Amino-6-(5-phosphoribosylamino)uracil + H+ + NADPH → 5-Amino-6-(5-phosphoribitylamino)uracil + NADP+  (cytosol)
   Genes: 1157033.3.1701_2_5.peg

9. pyrimidine phosphatase, EC 3.1.3.-
   5-Amino-6-(5-phosphoribitylamino)uracil + H2O → 4-(1-D-Ribitylamino)-5-aminouracil + phosphate  (cytosol)
   Genes: 1157033.3.817.peg

10. Ferroxidase, EC 1.16.3.1
   4 Fe2+ + 4 H+ + O2 → 4 Fe3+ + 2 H2O  (cytosol)
   Genes: U19_RS14085

11. GTP cyclohydrolase II, EC 3.5.4.25
   GTP + 3 H2O → 2,5-Diamino-6-hydroxy-4-(5-phosphoribosylamino)-pyrimidine + Formate + 2 H+ + Diphosphate  (cytosol)
   Genes: 1157033.3.1699_6.peg

12. diaminohydroxyphosphoribosylaminopyrimidine deaminase, EC 3.5.4.26
   2,5-Diamino-6-hydroxy-4-(5-phosphoribosylamino)-pyrimidine + H2O + H+ → 5-Amino-6-(5-phosphoribosylamino)uracil + Ammonium  (cytosol)
   Genes: U19_RS12490 and U19_RS12490

13. GTP diphosphokinase, EC 2.7.6.5
   ATP + GTP → AMP + Guanosine 3-diphosphate 5-triphosphate + H+  (cytosol)
   Genes: U19_RS11845 or (U19_RS08330 or U19_RS15890)

14. 5-Nucleotidase (dTMP), EC 3.1.3.35, 3.1.3.5, 3.1.3.89
   H2O + NMN → phosphate + N-Ribosylnicotinamide  (cytosol)
   Genes: U19_RS17025

Genes: 1157033.3.1701_2_5.peg, 1157033.3.1699_6.peg, U19_RS12490, U19_RS14085, 1157033.3.1147_17_19.peg, U19_RS05165, U19_RS11845, U19_RS08330, U19_RS15890, U19_RS17025, 1157033.3.817.peg, 1157033.3.1698_8.peg, 1157033.3.1700_10.peg

Subsystem: Vitamin B2 metabolism